One subsystem of AGORA2 Escherichia coli P0304777 10, a genome-scale metabolic model of Escherichia coli P0304777 10, version 2.01: 6 reactions and 3 genes.

1. carbamate hydro-lyase, EC 4.2.1.104
   Cyanate + H2O → Carbamate  (cytosol)
   Genes: ECP030477710_RS03755

2. carbamate hydro-lyase, EC 4.2.1.104
   Carbamate + 2 H+ ⇌ CO2 + Ammonium  (cytosol)
   Genes: ECP030477710_RS03755

3. Cyanate C-N-lyase
   Cyanate + H+ + Bicarbonate ⇌ Carbamate + CO2  (cytosol)
   Genes: ECP030477710_RS03755

4. nitric oxide dioxygenase, EC 1.14.12.17
   NADH + 2 Nitric oxide + 2 O2 → H+ + NAD+ + 2 Nitrate  (cytosol)
   Genes: 1116171.3.3095_88.peg

5. nitric oxide dioxygenase, EC 1.14.12.17
   NADPH + 2 Nitric oxide + 2 O2 → H+ + NADP+ + 2 Nitrate  (cytosol)
   Genes: 1116171.3.3095_88.peg

6. Ureidoglycolate hydrolase, EC 3.5.3.19
   H2O + 2 H+ + (-)-Ureidoglycolate → CO2 + glyoxylate + 2 Ammonium  (cytosol)
   Genes: ECP030477710_RS04535

Genes: ECP030477710_RS03755, 1116171.3.3095_88.peg, ECP030477710_RS04535

Subsystem: Nitrogen metabolism